Terpenoid backbone biosynthesis - Geobacter sp. FeAm09
KEGG pathway gef00900
Organism: Geobacter sp. FeAm09 (Prokaryotes > Bacteria > Thermodesulfobacteriota > Geobacter)
Derived from the reference map by orthology, which does not show that the pathway is active here.
Class: Metabolism > Metabolism of terpenoids and polyketides

## C5 isoprenoid biosynthesis, non-mevalonate pathway (module M00096, partly present)
(1) D-Glyceraldehyde 3-phosphate + Pyruvate <=> 1-Deoxy-D-xylulose 5-phosphate. Pyruvate + D-Glyceraldehyde 3-phosphate <=> 1-Deoxy-D-xylulose 5-phosphate + CO2 (R05636, EC 2.2.1.7). Catalysed by 1-deoxy-D-xylulose-5-phosphate synthase: dxs (FO488_12190).
(2) 1-Deoxy-D-xylulose 5-phosphate => 2-C-Methyl-D-erythritol 4-phosphate. 2-C-Methyl-D-erythritol 4-phosphate + NADP+ <=> 1-Deoxy-D-xylulose 5-phosphate + NADPH + H+ (R05688, EC 1.1.1.267). Catalysed by 1-deoxy-D-xylulose-5-phosphate reductoisomerase: FO488_13545.
(3) 2-C-Methyl-D-erythritol 4-phosphate => 4-(Cytidine 5'-diphospho)-2-C-methyl-D-erythritol. 2-C-Methyl-D-erythritol 4-phosphate + CTP <=> 4-(Cytidine 5'-diphospho)-2-C-methyl-D-erythritol + Diphosphate (R05633, EC 2.7.7.60). Catalysed by 2-C-methyl-D-erythritol 4-phosphate cytidylyltransferase: ispD (FO488_02590).
(4) 4-(Cytidine 5'-diphospho)-2-C-methyl-D-erythritol => 2-Phospho-4-(cytidine 5'-diphospho)-2-C-methyl-D-erythritol. 4-(Cytidine 5'-diphospho)-2-C-methyl-D-erythritol + ATP <=> 2-Phospho-4-(cytidine 5'-diphospho)-2-C-methyl-D-erythritol + ADP (R05634, EC 2.7.1.148). Catalysed by 4-diphosphocytidyl-2-C-methyl-D-erythritol kinase: FO488_07565.
(5) 2-Phospho-4-(cytidine 5'-diphospho)-2-C-methyl-D-erythritol => 2-C-Methyl-D-erythritol 2,4-cyclodiphosphate. 2-Phospho-4-(cytidine 5'-diphospho)-2-C-methyl-D-erythritol <=> 2-C-Methyl-D-erythritol 2,4-cyclodiphosphate + CMP (R05637, EC 4.6.1.12). Catalysed by 2-C-methyl-D-erythritol 2,4-cyclodiphosphate synthase: FO488_00970.
(6) 2-C-Methyl-D-erythritol 2,4-cyclodiphosphate => 1-Hydroxy-2-methyl-2-butenyl 4-diphosphate. 2-C-Methyl-D-erythritol 2,4-cyclodiphosphate + 2 Reduced ferredoxin <=> 1-Hydroxy-2-methyl-2-butenyl 4-diphosphate + H2O + 2 Oxidized ferredoxin (R08689, EC 1.17.7.1). Catalysed by (E)-4-hydroxy-3-methylbut-2-enyl-diphosphate synthase: ispG (FO488_09150). Alternatively: 1-Hydroxy-2-methyl-2-butenyl 4-diphosphate + H2O + Oxidized flavodoxin <=> 2-C-Methyl-D-erythritol 2,4-cyclodiphosphate + Reduced flavodoxin (R10859, EC 1.17.7.3). Catalysed by (E)-4-hydroxy-3-methylbut-2-enyl-diphosphate synthase: ispG.
(7) 1-Hydroxy-2-methyl-2-butenyl 4-diphosphate => Isopentenyl diphosphate. 1-Hydroxy-2-methyl-2-butenyl 4-diphosphate + 2 Reduced ferredoxin + 2 H+ <=> Isopentenyl diphosphate + 2 Oxidized ferredoxin + H2O (R05884, EC 1.17.7.4). Catalysed by 4-hydroxy-3-methylbut-2-en-1-yl diphosphate reductase: ispH (FO488_11345).
(8) Isopentenyl diphosphate <=> Dimethylallyl diphosphate. Reaction R01123. No gene is listed for this step.

## C10-C20 isoprenoid biosynthesis, bacteria (module M00364, partly present)
(1) Dimethylallyl diphosphate + Isopentenyl diphosphate => Geranyl diphosphate. Dimethylallyl diphosphate + Isopentenyl diphosphate <=> Diphosphate + Geranyl diphosphate (R01658, EC 2.5.1.1). Catalysed by geranylgeranyl diphosphate synthase, type II: FO488_10185.
(2) Geranyl diphosphate + Isopentenyl diphosphate => trans,trans-Farnesyl diphosphate. Geranyl diphosphate + Isopentenyl diphosphate <=> Diphosphate + trans,trans-Farnesyl diphosphate (R02003, EC 2.5.1.10). Catalysed by geranylgeranyl diphosphate synthase, type II: FO488_10185.
(3) trans,trans-Farnesyl diphosphate + Isopentenyl diphosphate => Geranylgeranyl diphosphate. trans,trans-Farnesyl diphosphate + Isopentenyl diphosphate <=> Diphosphate + Geranylgeranyl diphosphate (R02061, EC 2.5.1.29). Catalysed by geranylgeranyl diphosphate synthase, type II: FO488_10185.

## Further reactions
- trans-Anhydromevalonate 5-phosphate => Isopentenyl phosphate. trans-Anhydromevalonate 5-phosphate <=> Isopentenyl phosphate + CO2 (R12895, EC 4.1.1.126). Catalysed by flavin prenyltransferase: FO488_18960.
- 1-Hydroxy-2-methyl-2-butenyl 4-diphosphate => Dimethylallyl diphosphate. Dimethylallyl diphosphate + 2 Oxidized ferredoxin + H2O <=> 1-Hydroxy-2-methyl-2-butenyl 4-diphosphate + 2 Reduced ferredoxin + 2 H+ (R08210, EC 1.17.7.4). Catalysed by 4-hydroxy-3-methylbut-2-en-1-yl diphosphate reductase: ispH.
- trans,trans-Farnesyl diphosphate => di-trans,poly-cis-Undecaprenyl diphosphate. trans,trans-Farnesyl diphosphate + 8 Isopentenyl diphosphate <=> di-trans,poly-cis-Undecaprenyl diphosphate + 8 Diphosphate (R06447, EC 2.5.1.31). Catalysed by undecaprenyl diphosphate synthase: FO488_13555.
- trans,trans-Farnesyl diphosphate => all-trans-Octaprenyl diphosphate. trans,trans-Farnesyl diphosphate + 5 Isopentenyl diphosphate <=> all-trans-Octaprenyl diphosphate + 5 Diphosphate (R09248, EC 2.5.1.90). Catalysed by octaprenyl-diphosphate synthase: FO488_09310.
- S-Farnesyl protein => Protein C-terminal S-farnesyl-L-cysteine. S-Farnesyl protein + H2O <=> Protein C-terminal S-farnesyl-L-cysteine + Peptide (R09845, EC 3.4.24.84). Catalysed by STE24 endopeptidase: FO488_00720.
